Glutathione metabolism in Homo sapiens
Subsystem of blankName (QuantitativeBiology/ai-hackathon-humangem), a genome-scale metabolic model of Homo sapiens. It holds 17 reactions and 32 genes.

1. S-(hydroxymethyl)glutathione dehydrogenase, EC 1.1.1.284
   formylglutathione + H+ + NADH <=> hydroxymethylglutathione + NAD+  (cytosol)
   Genes: ADH5
   Evidence: PMID 18288723
   Rhea 19985; KEGG R06983; MetaNetX MNXR105463, MNXR99237

2. S-Formylglutathione hydrolase, EC 3.1.2.12
   formylglutathione + H2O => formate + GSH + H+  (cytosol)
   Genes: ESD
   Evidence: PMID 18288723
   Rhea 14961; KEGG R00527; MetaNetX MNXR104357

3. glutathione:hydrogen-peroxide oxidoreductase, EC 1.11.1.9, 1.11.1.15
   2 GSH + H2O2 => GSSG + 2 H2O  (cytosol)
   Genes: GPX7 or PRDX1 or PRDX6 or PRDX5 or GPX8 or PRDX3 or GPX4 or PRDX2 or GPX2 or GPX6 or GPX3 or GPX5 or GPX1
   Evidence: PMID 12427732, 2229017, 25178, 28781, 4209402, 6882790, 7437054
   Rhea 16834, 16833; KEGG R00274; MetaNetX MNXR100446

4. glutathione:NAD+ oxidoreductase, EC 1.8.1.7
   GSSG + H+ + NADH => 2 GSH + NAD+  (cytosol)
   Genes: GSR
   Evidence: PMID 10781871, 12821209, 237878, 31912, 4380255, 8981046, 9621574
   KEGG R00094; MetaNetX MNXR100097

5. glutathione gamma-glutamylaminopeptidase, EC 2.3.2.2, 3.4.11.4
   GSH + H2O => cys-gly + glutamate  (cytosol)
   Genes: GGT5 or GGT1 or GGTLC2 or GGT7 or GGT6 or GGTLC3
   Evidence: PMID 1968061, 3511062
   Rhea 28807; KEGG R00494; MetaNetX MNXR100136

6. L-cysteinylglycine dipeptidase, EC 3.4.11.1, 3.4.11.2
   cys-gly + H2O => cysteine + glycine  (cytosol)
   Genes: LAP3 or NPEPPS or ANPEP
   Evidence: PMID 16189153, 9751082
   Rhea 28783; KEGG R00899; MetaNetX MNXR95828

7. L-glutamate:L-cysteine gamma-ligase (ADP-forming), EC 6.3.2.2
   ATP + cysteine + glutamate => ADP + gamma-glutamyl-cysteine + H+ + Pi  (cytosol)
   Genes: GCLC and GCLM
   Evidence: PMID 10218110, 10978506
   Rhea 13285; KEGG R00894; MetaNetX MNXR100074

8. gamma-L-glutamyl-L-cysteine:glycine ligase (ADP-forming), EC 6.3.2.3
   ATP + gamma-glutamyl-cysteine + glycine => ADP + GSH + H+ + Pi  (cytosol)
   Genes: GSS
   Evidence: PMID 10978506, 11080313, 2888673
   Rhea 13558, 13557; KEGG R00497; MetaNetX MNXR100450

9. MAR08769, EC 2.3.2.2
   alanine [cytosol] + GSH [cytosol] => (5-L-glutamyl)-L-amino acid [extracellular] + cys-gly [extracellular]
   Genes: GGT5 or GGT1 or GGTLC2 or GGT7 or GGTLC1 or GGT6
   MetaNetX MNXR100452

10. MAR08770, EC 2.3.2.4
   (5-L-glutamyl)-L-amino acid [extracellular] => 5-oxoproline [cytosol] + alanine [cytosol]
   Genes: GGCT or GGACT
   MetaNetX MNXR100126

11. 5-oxo-L-proline amidohydrolase (ATP-hydrolysing), EC 3.5.2.9
   5-oxoproline + ATP + 2 H2O => ADP + glutamate + H+ + Pi  (cytosol)
   Genes: OPLAH
   Evidence: PMID 10078874, 9516961
   Rhea 10348; KEGG R00251; MetaNetX MNXR102200

12. L-cysteinylglycine dipeptidase, EC 3.4.11.1, 3.4.11.2
   cys-gly + H2O => cysteine + glycine  (extracellular)
   Genes: LAP3 or NPEPPS or ANPEP
   Evidence: PMID 16189153, 9751082
   Rhea 28783; KEGG R00899; MetaNetX MNXR95828

13. gamma-L-glutamyl-L-cysteine gamma-glutamyl cyclotransferase (5-oxoproline-forming), EC 2.3.2.4
   gamma-glutamyl-cysteine => 5-oxoproline + cysteine  (cytosol)
   Genes: GGCT or GGACT
   Evidence: PMID 6137189
   KEGG R02743; MetaNetX MNXR105350

14. glutathione:hydrogen-peroxide oxidoreductase, EC 1.11.1.9, 1.11.1.15
   2 GSH + H2O2 => GSSG + 2 H2O  (extracellular)
   Genes: GPX7 or PRDX1 or PRDX6 or PRDX5 or GPX8 or PRDX3 or GPX4 or PRDX2 or GPX2 or GPX6 or GPX3 or GPX5 or GPX1
   Evidence: PMID 12427732, 2229017, 25178, 28781, 4209402, 6882790, 7437054
   Rhea 16834, 16833; KEGG R00274; MetaNetX MNXR100446

15. glutathione gamma-glutamylaminopeptidase, EC 2.3.2.2, 3.4.11.4
   GSH + H2O => cys-gly + glutamate  (extracellular)
   Genes: GGT5 or GGT1 or GGTLC2 or GGT7 or GGT6 or GGTLC3
   Evidence: PMID 1968061, 3511062
   Rhea 28807; KEGG R00494; MetaNetX MNXR100136

16. glutathione:NAD+ oxidoreductase, EC 1.8.1.7
   GSSG + H+ + NADH => 2 GSH + NAD+  (mitochondria)
   Genes: GSR
   Evidence: PMID 10781871, 12821209, 237878, 31912, 4380255, 8981046, 9621574
   KEGG R00094; MetaNetX MNXR100097

17. glutathione:hydrogen-peroxide oxidoreductase, EC 1.11.1.9, 1.11.1.15
   2 GSH + H2O2 => GSSG + 2 H2O  (mitochondria)
   Genes: GPX7 or PRDX1 or PRDX6 or PRDX5 or GPX8 or PRDX3 or GPX4 or PRDX2 or GPX2 or GPX6 or GPX3 or GPX5 or GPX1
   Evidence: PMID 12427732, 2229017, 25178, 28781, 4209402, 6882790, 7437054
   Rhea 16834, 16833; KEGG R00274; MetaNetX MNXR100446

Genes: GSR, OPLAH, ADH5, ESD, GPX7, PRDX1, PRDX6, PRDX5, GPX8, PRDX3, GPX4, PRDX2, GPX2, GPX6, GPX3, GPX5, GPX1, GGT5, GGT1, GGTLC2, GGT7, GGT6, GGTLC3, GCLC, GCLM, GSS, LAP3, NPEPPS, ANPEP, GGCT, GGACT, GGTLC1